Two-component system - Blattabacterium sp. (Blaberus giganteus)
KEGG pathway bbg02020
Organism: Blattabacterium sp. (Blaberus giganteus) (Prokaryotes > Bacteria > Bacteroidota > Blattabacterium)
The steps and any description are KEGG's general ones. This genome's genes are matched to them by orthology.
Class: Environmental Information Processing > Signal transduction

[Genes]
* ccoP (BGIGA_222): cytochrome c oxidase cbb3-type subunit III [K00406]
* rpoN (BGIGA_509): RNA polymerase sigma-54 factor [K03092]
* ccoNO (BGIGA_221): cbb3-type cytochrome c oxidase subunit I + II [K15862; EC 7.1.1.9]
